One subsystem of Ec_iJR904 (svn2github/cytoscape), a genome-scale metabolic model of Escherichia coli str. K-12 substr. MG1655: 10 reactions and 12 genes.

1. glucose 6 phosphate dehydrogenase, EC 1.1.1.49
   D Glucose 6 phosphate + Nicotinamide adenine dinucleotide phosphate <-> 6 phospho D glucono 1 5 lactone + H + Nicotinamide adenine dinucleotide phosphate reduced  (cytosol)
   Genes: zwf

2. 6 phosphogluconolactonase, EC 3.1.1.31
   6 phospho D glucono 1 5 lactone + H2O -> 6 Phospho D gluconate + H  (cytosol)

3. 6 phosphogluconate dehydratase, EC 4.2.1.12
   6 Phospho D gluconate -> 2 Dehydro 3 deoxy D gluconate 6 phosphate + H2O  (cytosol)
   Genes: edd

4. 2 dehydro 3 deoxy phosphogluconate aldolase, EC 4.1.2.14
   2 Dehydro 3 deoxy D gluconate 6 phosphate -> Glyceraldehyde 3 phosphate + Pyruvate  (cytosol)
   Genes: eda

5. transaldolase, EC 2.2.1.2
   Glyceraldehyde 3 phosphate + Sedoheptulose 7 phosphate <-> D Erythrose 4 phosphate + D Fructose 6 phosphate  (cytosol)
   Genes: talB or talA

6. transketolase, EC 2.2.1.1
   D Erythrose 4 phosphate + D Xylulose 5 phosphate <-> D Fructose 6 phosphate + Glyceraldehyde 3 phosphate  (cytosol)
   Genes: tktA or tktB

7. transketolase, EC 2.2.1.1
   alpha D Ribose 5 phosphate + D Xylulose 5 phosphate <-> Glyceraldehyde 3 phosphate + Sedoheptulose 7 phosphate  (cytosol)
   Genes: tktA or tktB

8. phosphogluconate dehydrogenase, EC 1.1.1.44
   6 Phospho D gluconate + Nicotinamide adenine dinucleotide phosphate -> CO2 + Nicotinamide adenine dinucleotide phosphate reduced + D Ribulose 5 phosphate  (cytosol)
   Genes: gnd

9. ribulose 5 phosphate 3 epimerase, EC 5.1.3.1
   D Ribulose 5 phosphate <-> D Xylulose 5 phosphate  (cytosol)
   Genes: rpe or sgcE

10. ribose 5 phosphate isomerase, EC 5.3.1.6
   alpha D Ribose 5 phosphate <-> D Ribulose 5 phosphate  (cytosol)
   Genes: rpiA or rpiB

Subsystem: Pentose Phosphate Pathway